pcLactis_Model (pcLactis): Translation (part 18 of 52)
Organism: Lactococcus cremoris subsp. cremoris MG1363
2300 reactions and 6 genes.

reaction | equation | compartment | EC | gene rule | PMID
R_translation_elongation_TU1G1R_1800_llmg_1490 | 13 A_charged_in_tRNA_Ala_GCA_elongated + 7 A_charged_in_tRNA_Ala_GCC_elongated + 5 A_charged_in_tRNA_Ala_GCG_elongated + 15 A_charged_in_tRNA_Ala_GCU_elongated + 2 C_charged_in_tRNA_Cys_UGU_elongated + 3 D_charged_in_tRNA_Asp_GAC_elongated + 12 D_charged_in_tRNA_Asp_GAU_elongated + 11 E_charged_in_tRNA_Glu_GAA_elongated + 2 E_charged_in_tRNA_Glu_GAG_elongated + 4 F_charged_in_tRNA_Phe_UUC_elongated + 21 F_charged_in_tRNA_Phe_UUU_elongated + 15 G_charged_in_tRNA_Gly_GGA_elongated + 3 G_charged_in_tRNA_Gly_GGC_elongated + 4 G_charged_in_tRNA_Gly_GGG_elongated + 13 G_charged_in_tRNA_Gly_GGU_elongated + 10 H_charged_in_tRNA_His_CAU_elongated + 4 I_charged_in_tRNA_Ile_AUA_elongated + 7 I_charged_in_tRNA_Ile_AUC_elongated + 41 I_charged_in_tRNA_Ile_AUU_elongated + 16 K_charged_in_tRNA_Lys_AAA_elongated + 3 K_charged_in_tRNA_Lys_AAG_elongated + 7 L_charged_in_tRNA_Leu_CUA_elongated + 4 L_charged_in_tRNA_Leu_CUC_elongated + 10 L_charged_in_tRNA_Leu_CUG_elongated + 13 L_charged_in_tRNA_Leu_CUU_elongated + 30 L_charged_in_tRNA_Leu_UUA_elongated + 14 L_charged_in_tRNA_Leu_UUG_elongated + 18 charged_in_tRNA_Met_AUG_elongated + 3 N_charged_in_tRNA_Asn_AAC_elongated + 26 N_charged_in_tRNA_Asn_AAU_elongated + 6 P_charged_in_tRNA_Pro_CCA_elongated + 3 P_charged_in_tRNA_Pro_CCG_elongated + 8 P_charged_in_tRNA_Pro_CCU_elongated + 9 Q_charged_in_tRNA_Gln_CAA_elongated + 7 Q_charged_in_tRNA_Gln_CAG_elongated + 7 R_charged_in_tRNA_Arg_AGA_elongated + 2 R_charged_in_tRNA_Arg_AGG_elongated + 3 R_charged_in_tRNA_Arg_CGA_elongated + 2 R_charged_in_tRNA_Arg_CGC_elongated + 2 R_charged_in_tRNA_Arg_CGU_elongated + 4 S_charged_in_tRNA_Ser_AGC_elongated + 5 S_charged_in_tRNA_Ser_AGU_elongated + 10 S_charged_in_tRNA_Ser_UCA_elongated + 4 S_charged_in_tRNA_Ser_UCC_elongated + 7 S_charged_in_tRNA_Ser_UCG_elongated + 9 S_charged_in_tRNA_Ser_UCU_elongated + 9 T_charged_in_tRNA_Thr_ACA_elongated + 3 T_charged_in_tRNA_Thr_ACC_elongated + 4 T_charged_in_tRNA_Thr_ACG_elongated + 13 T_charged_in_tRNA_Thr_ACU_elongated + 8 V_charged_in_tRNA_Val_GUA_elongated + 9 V_charged_in_tRNA_Val_GUC_elongated + 2 V_charged_in_tRNA_Val_GUG_elongated + 19 V_charged_in_tRNA_Val_GUU_elongated + 7 W_charged_in_tRNA_Trp_UGG_elongated + 4 Y_charged_in_tRNA_Tyr_UAC_elongated + 7 Y_charged_in_tRNA_Tyr_UAU_elongated + TU1G1R_1800_llmg_1490_initiated => 509 H2O + TU1G1R_1800_llmg_1490_elongated | cytosol | - | ribosome_70S_c | -
R_translation_termination_TU1G1R_1800_llmg_1490 | H2O + GTP C10H12N5O14P3 + TU1G1R_1800_llmg_1490_elongated => H+ + Phosphate + GDP C10H12N5O11P2 + llmg_1490_nascent | cytosol | - | RFRrf_UAA_UAG_Enzyme_c | -
R_translation_elongation_TU1G1R_1822_llmg_1508 | 15 A_charged_in_tRNA_Ala_GCA_elongated + 7 A_charged_in_tRNA_Ala_GCC_elongated + 10 A_charged_in_tRNA_Ala_GCG_elongated + 10 A_charged_in_tRNA_Ala_GCU_elongated + 2 C_charged_in_tRNA_Cys_UGU_elongated + 9 D_charged_in_tRNA_Asp_GAC_elongated + 18 D_charged_in_tRNA_Asp_GAU_elongated + 27 E_charged_in_tRNA_Glu_GAA_elongated + 3 E_charged_in_tRNA_Glu_GAG_elongated + 2 F_charged_in_tRNA_Phe_UUC_elongated + 11 F_charged_in_tRNA_Phe_UUU_elongated + 10 G_charged_in_tRNA_Gly_GGA_elongated + 8 G_charged_in_tRNA_Gly_GGC_elongated + 5 G_charged_in_tRNA_Gly_GGG_elongated + 10 G_charged_in_tRNA_Gly_GGU_elongated + H_charged_in_tRNA_His_CAC_elongated + 12 H_charged_in_tRNA_His_CAU_elongated + 4 I_charged_in_tRNA_Ile_AUA_elongated + 6 I_charged_in_tRNA_Ile_AUC_elongated + 28 I_charged_in_tRNA_Ile_AUU_elongated + 29 K_charged_in_tRNA_Lys_AAA_elongated + K_charged_in_tRNA_Lys_AAG_elongated + 3 L_charged_in_tRNA_Leu_CUA_elongated + 4 L_charged_in_tRNA_Leu_CUC_elongated + 4 L_charged_in_tRNA_Leu_CUG_elongated + 5 L_charged_in_tRNA_Leu_CUU_elongated + 13 L_charged_in_tRNA_Leu_UUA_elongated + 13 L_charged_in_tRNA_Leu_UUG_elongated + 8 charged_in_tRNA_Met_AUG_elongated + 3 N_charged_in_tRNA_Asn_AAC_elongated + 15 N_charged_in_tRNA_Asn_AAU_elongated + 7 P_charged_in_tRNA_Pro_CCA_elongated + 4 P_charged_in_tRNA_Pro_CCG_elongated + 5 P_charged_in_tRNA_Pro_CCU_elongated + 9 Q_charged_in_tRNA_Gln_CAA_elongated + 4 Q_charged_in_tRNA_Gln_CAG_elongated + R_charged_in_tRNA_Arg_AGA_elongated + R_charged_in_tRNA_Arg_CGA_elongated + R_charged_in_tRNA_Arg_CGC_elongated + R_charged_in_tRNA_Arg_CGG_elongated + 5 R_charged_in_tRNA_Arg_CGU_elongated + 2 S_charged_in_tRNA_Ser_AGC_elongated + 4 S_charged_in_tRNA_Ser_AGU_elongated + 8 S_charged_in_tRNA_Ser_UCA_elongated + 2 S_charged_in_tRNA_Ser_UCC_elongated + 2 S_charged_in_tRNA_Ser_UCG_elongated + 4 S_charged_in_tRNA_Ser_UCU_elongated + 16 T_charged_in_tRNA_Thr_ACA_elongated + 5 T_charged_in_tRNA_Thr_ACC_elongated + 6 T_charged_in_tRNA_Thr_ACG_elongated + 9 T_charged_in_tRNA_Thr_ACU_elongated + V_charged_in_tRNA_Val_GUA_elongated + 4 V_charged_in_tRNA_Val_GUC_elongated + 6 V_charged_in_tRNA_Val_GUG_elongated + 11 V_charged_in_tRNA_Val_GUU_elongated + 2 Y_charged_in_tRNA_Tyr_UAC_elongated + 6 Y_charged_in_tRNA_Tyr_UAU_elongated + TU1G1R_1822_llmg_1508_initiated => 422 H2O + TU1G1R_1822_llmg_1508_elongated | cytosol | - | ribosome_70S_c | -
R_translation_termination_TU1G1R_1822_llmg_1508 | H2O + GTP C10H12N5O14P3 + TU1G1R_1822_llmg_1508_elongated => H+ + Phosphate + GDP C10H12N5O11P2 + llmg_1508_nascent | cytosol | - | RFRrf_UAA_UAG_Enzyme_c | -
R_translation_elongation_TU1G1R_1830_llmg_1516 | 25 A_charged_in_tRNA_Ala_GCA_elongated + 5 A_charged_in_tRNA_Ala_GCC_elongated + 8 A_charged_in_tRNA_Ala_GCG_elongated + 24 A_charged_in_tRNA_Ala_GCU_elongated + 3 C_charged_in_tRNA_Cys_UGU_elongated + 9 D_charged_in_tRNA_Asp_GAC_elongated + 25 D_charged_in_tRNA_Asp_GAU_elongated + 43 E_charged_in_tRNA_Glu_GAA_elongated + 6 E_charged_in_tRNA_Glu_GAG_elongated + 6 F_charged_in_tRNA_Phe_UUC_elongated + 12 F_charged_in_tRNA_Phe_UUU_elongated + 17 G_charged_in_tRNA_Gly_GGA_elongated + 5 G_charged_in_tRNA_Gly_GGC_elongated + 8 G_charged_in_tRNA_Gly_GGG_elongated + 17 G_charged_in_tRNA_Gly_GGU_elongated + 2 H_charged_in_tRNA_His_CAC_elongated + 9 H_charged_in_tRNA_His_CAU_elongated + I_charged_in_tRNA_Ile_AUA_elongated + 9 I_charged_in_tRNA_Ile_AUC_elongated + 35 I_charged_in_tRNA_Ile_AUU_elongated + 35 K_charged_in_tRNA_Lys_AAA_elongated + 5 K_charged_in_tRNA_Lys_AAG_elongated + L_charged_in_tRNA_Leu_CUA_elongated + 6 L_charged_in_tRNA_Leu_CUC_elongated + L_charged_in_tRNA_Leu_CUG_elongated + 17 L_charged_in_tRNA_Leu_CUU_elongated + 14 L_charged_in_tRNA_Leu_UUA_elongated + 17 L_charged_in_tRNA_Leu_UUG_elongated + 19 charged_in_tRNA_Met_AUG_elongated + 2 N_charged_in_tRNA_Asn_AAC_elongated + 16 N_charged_in_tRNA_Asn_AAU_elongated + 9 P_charged_in_tRNA_Pro_CCA_elongated + P_charged_in_tRNA_Pro_CCG_elongated + 6 P_charged_in_tRNA_Pro_CCU_elongated + 17 Q_charged_in_tRNA_Gln_CAA_elongated + Q_charged_in_tRNA_Gln_CAG_elongated + 2 R_charged_in_tRNA_Arg_AGA_elongated + 3 R_charged_in_tRNA_Arg_CGC_elongated + 14 R_charged_in_tRNA_Arg_CGU_elongated + 5 S_charged_in_tRNA_Ser_AGC_elongated + 3 S_charged_in_tRNA_Ser_AGU_elongated + 17 S_charged_in_tRNA_Ser_UCA_elongated + 2 S_charged_in_tRNA_Ser_UCG_elongated + 13 S_charged_in_tRNA_Ser_UCU_elongated + 15 T_charged_in_tRNA_Thr_ACA_elongated + 4 T_charged_in_tRNA_Thr_ACC_elongated + 5 T_charged_in_tRNA_Thr_ACG_elongated + 17 T_charged_in_tRNA_Thr_ACU_elongated + 12 V_charged_in_tRNA_Val_GUA_elongated + 2 V_charged_in_tRNA_Val_GUC_elongated + 5 V_charged_in_tRNA_Val_GUG_elongated + 25 V_charged_in_tRNA_Val_GUU_elongated + 2 W_charged_in_tRNA_Trp_UGG_elongated + 4 Y_charged_in_tRNA_Tyr_UAC_elongated + 18 Y_charged_in_tRNA_Tyr_UAU_elongated + TU1G1R_1830_llmg_1516_initiated => 604 H2O + TU1G1R_1830_llmg_1516_elongated | cytosol | - | ribosome_70S_c | -
R_translation_termination_TU1G1R_1830_llmg_1516 | H2O + GTP C10H12N5O14P3 + TU1G1R_1830_llmg_1516_elongated => H+ + Phosphate + GDP C10H12N5O11P2 + llmg_1516_nascent | cytosol | - | RFRrf_UAA_UAG_Enzyme_c | -
R_translation_elongation_TU1G1R_1846_llmg_1531 | 4 A_charged_in_tRNA_Ala_GCA_elongated + A_charged_in_tRNA_Ala_GCG_elongated + 3 A_charged_in_tRNA_Ala_GCU_elongated + C_charged_in_tRNA_Cys_UGU_elongated + D_charged_in_tRNA_Asp_GAC_elongated + 11 D_charged_in_tRNA_Asp_GAU_elongated + 9 E_charged_in_tRNA_Glu_GAA_elongated + 6 E_charged_in_tRNA_Glu_GAG_elongated + F_charged_in_tRNA_Phe_UUC_elongated + 9 F_charged_in_tRNA_Phe_UUU_elongated + 7 G_charged_in_tRNA_Gly_GGA_elongated + 3 G_charged_in_tRNA_Gly_GGC_elongated + 5 G_charged_in_tRNA_Gly_GGG_elongated + 4 G_charged_in_tRNA_Gly_GGU_elongated + 5 H_charged_in_tRNA_His_CAU_elongated + 5 I_charged_in_tRNA_Ile_AUA_elongated + 7 I_charged_in_tRNA_Ile_AUC_elongated + 11 I_charged_in_tRNA_Ile_AUU_elongated + 13 K_charged_in_tRNA_Lys_AAA_elongated + 9 K_charged_in_tRNA_Lys_AAG_elongated + L_charged_in_tRNA_Leu_CUA_elongated + L_charged_in_tRNA_Leu_CUC_elongated + L_charged_in_tRNA_Leu_CUG_elongated + 3 L_charged_in_tRNA_Leu_CUU_elongated + 9 L_charged_in_tRNA_Leu_UUA_elongated + 5 L_charged_in_tRNA_Leu_UUG_elongated + 2 charged_in_tRNA_Met_AUG_elongated + N_charged_in_tRNA_Asn_AAC_elongated + 7 N_charged_in_tRNA_Asn_AAU_elongated + P_charged_in_tRNA_Pro_CCA_elongated + 2 P_charged_in_tRNA_Pro_CCU_elongated + 3 Q_charged_in_tRNA_Gln_CAA_elongated + R_charged_in_tRNA_Arg_AGA_elongated + 3 R_charged_in_tRNA_Arg_CGA_elongated + R_charged_in_tRNA_Arg_CGU_elongated + S_charged_in_tRNA_Ser_AGC_elongated + 4 S_charged_in_tRNA_Ser_AGU_elongated + 6 S_charged_in_tRNA_Ser_UCA_elongated + 3 S_charged_in_tRNA_Ser_UCC_elongated + S_charged_in_tRNA_Ser_UCG_elongated + 6 S_charged_in_tRNA_Ser_UCU_elongated + 8 T_charged_in_tRNA_Thr_ACA_elongated + T_charged_in_tRNA_Thr_ACC_elongated + 2 T_charged_in_tRNA_Thr_ACG_elongated + 6 T_charged_in_tRNA_Thr_ACU_elongated + 3 V_charged_in_tRNA_Val_GUA_elongated + 4 V_charged_in_tRNA_Val_GUG_elongated + 9 V_charged_in_tRNA_Val_GUU_elongated + W_charged_in_tRNA_Trp_UGG_elongated + 3 Y_charged_in_tRNA_Tyr_UAU_elongated + TU1G1R_1846_llmg_1531_initiated => 214 H2O + TU1G1R_1846_llmg_1531_elongated | cytosol | - | ribosome_70S_c | -
R_translation_termination_TU1G1R_1846_llmg_1531 | H2O + GTP C10H12N5O14P3 + TU1G1R_1846_llmg_1531_elongated => H+ + Phosphate + GDP C10H12N5O11P2 + llmg_1531_nascent | cytosol | - | RFRrf_UAA_UAG_Enzyme_c | -
R_translation_elongation_TU1G1R_1854_llmg_1540 | 4 A_charged_in_tRNA_Ala_GCA_elongated + 2 A_charged_in_tRNA_Ala_GCC_elongated + A_charged_in_tRNA_Ala_GCG_elongated + 7 A_charged_in_tRNA_Ala_GCU_elongated + C_charged_in_tRNA_Cys_UGU_elongated + 2 D_charged_in_tRNA_Asp_GAC_elongated + 2 D_charged_in_tRNA_Asp_GAU_elongated + 2 E_charged_in_tRNA_Glu_GAA_elongated + 7 F_charged_in_tRNA_Phe_UUC_elongated + 16 F_charged_in_tRNA_Phe_UUU_elongated + 9 G_charged_in_tRNA_Gly_GGA_elongated + 2 G_charged_in_tRNA_Gly_GGC_elongated + 3 G_charged_in_tRNA_Gly_GGG_elongated + 5 G_charged_in_tRNA_Gly_GGU_elongated + 6 H_charged_in_tRNA_His_CAU_elongated + 3 I_charged_in_tRNA_Ile_AUC_elongated + 27 I_charged_in_tRNA_Ile_AUU_elongated + 10 K_charged_in_tRNA_Lys_AAA_elongated + 2 K_charged_in_tRNA_Lys_AAG_elongated + 2 L_charged_in_tRNA_Leu_CUA_elongated + 7 L_charged_in_tRNA_Leu_CUC_elongated + L_charged_in_tRNA_Leu_CUG_elongated + 18 L_charged_in_tRNA_Leu_CUU_elongated + 6 L_charged_in_tRNA_Leu_UUA_elongated + 5 L_charged_in_tRNA_Leu_UUG_elongated + charged_in_tRNA_Met_AUG_elongated + 2 N_charged_in_tRNA_Asn_AAC_elongated + 5 N_charged_in_tRNA_Asn_AAU_elongated + 2 P_charged_in_tRNA_Pro_CCA_elongated + P_charged_in_tRNA_Pro_CCC_elongated + 3 P_charged_in_tRNA_Pro_CCU_elongated + Q_charged_in_tRNA_Gln_CAA_elongated + 2 R_charged_in_tRNA_Arg_AGA_elongated + R_charged_in_tRNA_Arg_CGA_elongated + R_charged_in_tRNA_Arg_CGU_elongated + 3 S_charged_in_tRNA_Ser_AGC_elongated + 3 S_charged_in_tRNA_Ser_AGU_elongated + 2 S_charged_in_tRNA_Ser_UCA_elongated + 2 S_charged_in_tRNA_Ser_UCC_elongated + 2 S_charged_in_tRNA_Ser_UCG_elongated + 3 S_charged_in_tRNA_Ser_UCU_elongated + T_charged_in_tRNA_Thr_ACA_elongated + 2 T_charged_in_tRNA_Thr_ACC_elongated + 2 T_charged_in_tRNA_Thr_ACG_elongated + 5 T_charged_in_tRNA_Thr_ACU_elongated + 2 V_charged_in_tRNA_Val_GUA_elongated + 6 V_charged_in_tRNA_Val_GUC_elongated + V_charged_in_tRNA_Val_GUG_elongated + 3 V_charged_in_tRNA_Val_GUU_elongated + 2 W_charged_in_tRNA_Trp_UGG_elongated + 4 Y_charged_in_tRNA_Tyr_UAU_elongated + TU1G1R_1854_llmg_1540_initiated => 212 H2O + TU1G1R_1854_llmg_1540_elongated | cytosol | - | ribosome_70S_c | -
R_translation_termination_TU1G1R_1854_llmg_1540 | H2O + GTP C10H12N5O14P3 + TU1G1R_1854_llmg_1540_elongated => H+ + Phosphate + GDP C10H12N5O11P2 + llmg_1540_nascent | cytosol | - | RFRrf_UAA_UAG_Enzyme_c | -
R_translation_elongation_TU1G1R_1856_llmg_1542 | 2 A_charged_in_tRNA_Ala_GCA_elongated + A_charged_in_tRNA_Ala_GCG_elongated + 9 A_charged_in_tRNA_Ala_GCU_elongated + C_charged_in_tRNA_Cys_UGU_elongated + 6 D_charged_in_tRNA_Asp_GAC_elongated + 6 D_charged_in_tRNA_Asp_GAU_elongated + 5 E_charged_in_tRNA_Glu_GAA_elongated + 3 E_charged_in_tRNA_Glu_GAG_elongated + 2 F_charged_in_tRNA_Phe_UUC_elongated + 8 F_charged_in_tRNA_Phe_UUU_elongated + 4 G_charged_in_tRNA_Gly_GGA_elongated + 2 G_charged_in_tRNA_Gly_GGC_elongated + G_charged_in_tRNA_Gly_GGU_elongated + H_charged_in_tRNA_His_CAU_elongated + 2 I_charged_in_tRNA_Ile_AUA_elongated + 2 I_charged_in_tRNA_Ile_AUC_elongated + 4 I_charged_in_tRNA_Ile_AUU_elongated + 9 K_charged_in_tRNA_Lys_AAA_elongated + L_charged_in_tRNA_Leu_CUC_elongated + L_charged_in_tRNA_Leu_CUG_elongated + 4 L_charged_in_tRNA_Leu_CUU_elongated + 2 L_charged_in_tRNA_Leu_UUA_elongated + 2 L_charged_in_tRNA_Leu_UUG_elongated + 3 charged_in_tRNA_Met_AUG_elongated + 7 N_charged_in_tRNA_Asn_AAU_elongated + 3 P_charged_in_tRNA_Pro_CCA_elongated + P_charged_in_tRNA_Pro_CCC_elongated + 2 P_charged_in_tRNA_Pro_CCG_elongated + 2 P_charged_in_tRNA_Pro_CCU_elongated + 3 Q_charged_in_tRNA_Gln_CAA_elongated + Q_charged_in_tRNA_Gln_CAG_elongated + 4 R_charged_in_tRNA_Arg_CGU_elongated + S_charged_in_tRNA_Ser_AGU_elongated + 3 S_charged_in_tRNA_Ser_UCA_elongated + S_charged_in_tRNA_Ser_UCG_elongated + 3 S_charged_in_tRNA_Ser_UCU_elongated + 2 T_charged_in_tRNA_Thr_ACA_elongated + 3 T_charged_in_tRNA_Thr_ACC_elongated + 2 T_charged_in_tRNA_Thr_ACG_elongated + 3 T_charged_in_tRNA_Thr_ACU_elongated + 2 V_charged_in_tRNA_Val_GUC_elongated + V_charged_in_tRNA_Val_GUG_elongated + 7 V_charged_in_tRNA_Val_GUU_elongated + 7 Y_charged_in_tRNA_Tyr_UAU_elongated + TU1G1R_1856_llmg_1542_initiated => 139 H2O + TU1G1R_1856_llmg_1542_elongated | cytosol | - | ribosome_70S_c | -
R_translation_termination_TU1G1R_1856_llmg_1542 | H2O + GTP C10H12N5O14P3 + TU1G1R_1856_llmg_1542_elongated => H+ + Phosphate + GDP C10H12N5O11P2 + llmg_1542_nascent | cytosol | - | RFRrf_UGA_Enzyme_c | -
R_translation_elongation_TU1G1R_1868_llmg_1551 | 9 A_charged_in_tRNA_Ala_GCA_elongated + 2 A_charged_in_tRNA_Ala_GCC_elongated + 5 A_charged_in_tRNA_Ala_GCG_elongated + 15 A_charged_in_tRNA_Ala_GCU_elongated + 2 C_charged_in_tRNA_Cys_UGU_elongated + D_charged_in_tRNA_Asp_GAC_elongated + 2 D_charged_in_tRNA_Asp_GAU_elongated + 11 E_charged_in_tRNA_Glu_GAA_elongated + 2 E_charged_in_tRNA_Glu_GAG_elongated + F_charged_in_tRNA_Phe_UUC_elongated + 22 F_charged_in_tRNA_Phe_UUU_elongated + 11 G_charged_in_tRNA_Gly_GGA_elongated + 4 G_charged_in_tRNA_Gly_GGC_elongated + 3 G_charged_in_tRNA_Gly_GGG_elongated + 10 G_charged_in_tRNA_Gly_GGU_elongated + 2 H_charged_in_tRNA_His_CAC_elongated + 3 H_charged_in_tRNA_His_CAU_elongated + 5 I_charged_in_tRNA_Ile_AUA_elongated + 4 I_charged_in_tRNA_Ile_AUC_elongated + 14 I_charged_in_tRNA_Ile_AUU_elongated + 13 K_charged_in_tRNA_Lys_AAA_elongated + 5 L_charged_in_tRNA_Leu_CUA_elongated + 3 L_charged_in_tRNA_Leu_CUC_elongated + 2 L_charged_in_tRNA_Leu_CUG_elongated + 8 L_charged_in_tRNA_Leu_CUU_elongated + 7 L_charged_in_tRNA_Leu_UUA_elongated + 6 L_charged_in_tRNA_Leu_UUG_elongated + 6 charged_in_tRNA_Met_AUG_elongated + N_charged_in_tRNA_Asn_AAC_elongated + 10 N_charged_in_tRNA_Asn_AAU_elongated + 2 P_charged_in_tRNA_Pro_CCA_elongated + 2 P_charged_in_tRNA_Pro_CCG_elongated + P_charged_in_tRNA_Pro_CCU_elongated + 4 Q_charged_in_tRNA_Gln_CAA_elongated + 2 Q_charged_in_tRNA_Gln_CAG_elongated + 2 R_charged_in_tRNA_Arg_AGA_elongated + R_charged_in_tRNA_Arg_CGA_elongated + R_charged_in_tRNA_Arg_CGG_elongated + R_charged_in_tRNA_Arg_CGU_elongated + S_charged_in_tRNA_Ser_AGC_elongated + 9 S_charged_in_tRNA_Ser_AGU_elongated + 4 S_charged_in_tRNA_Ser_UCA_elongated + S_charged_in_tRNA_Ser_UCC_elongated + 2 S_charged_in_tRNA_Ser_UCG_elongated + 2 S_charged_in_tRNA_Ser_UCU_elongated + T_charged_in_tRNA_Thr_ACA_elongated + 2 T_charged_in_tRNA_Thr_ACC_elongated + T_charged_in_tRNA_Thr_ACG_elongated + 5 T_charged_in_tRNA_Thr_ACU_elongated + 3 V_charged_in_tRNA_Val_GUA_elongated + 5 V_charged_in_tRNA_Val_GUC_elongated + V_charged_in_tRNA_Val_GUG_elongated + 10 V_charged_in_tRNA_Val_GUU_elongated + 6 W_charged_in_tRNA_Trp_UGG_elongated + 3 Y_charged_in_tRNA_Tyr_UAC_elongated + 5 Y_charged_in_tRNA_Tyr_UAU_elongated + TU1G1R_1868_llmg_1551_initiated => 266 H2O + TU1G1R_1868_llmg_1551_elongated | cytosol | - | ribosome_70S_c | -
R_translation_termination_TU1G1R_1868_llmg_1551 | H2O + GTP C10H12N5O14P3 + TU1G1R_1868_llmg_1551_elongated => H+ + Phosphate + GDP C10H12N5O11P2 + llmg_1551_nascent | cytosol | - | RFRrf_UGA_Enzyme_c | -
R_translation_elongation_TU1G1R_1876_llmg_1558 | 9 A_charged_in_tRNA_Ala_GCA_elongated + 8 A_charged_in_tRNA_Ala_GCC_elongated + 3 A_charged_in_tRNA_Ala_GCG_elongated + 7 A_charged_in_tRNA_Ala_GCU_elongated + C_charged_in_tRNA_Cys_UGU_elongated + 6 D_charged_in_tRNA_Asp_GAC_elongated + 18 D_charged_in_tRNA_Asp_GAU_elongated + 22 E_charged_in_tRNA_Glu_GAA_elongated + 9 E_charged_in_tRNA_Glu_GAG_elongated + 3 F_charged_in_tRNA_Phe_UUC_elongated + 25 F_charged_in_tRNA_Phe_UUU_elongated + 11 G_charged_in_tRNA_Gly_GGA_elongated + 3 G_charged_in_tRNA_Gly_GGC_elongated + 2 G_charged_in_tRNA_Gly_GGG_elongated + 13 G_charged_in_tRNA_Gly_GGU_elongated + 2 H_charged_in_tRNA_His_CAC_elongated + 17 H_charged_in_tRNA_His_CAU_elongated + 4 I_charged_in_tRNA_Ile_AUA_elongated + 5 I_charged_in_tRNA_Ile_AUC_elongated + 33 I_charged_in_tRNA_Ile_AUU_elongated + 25 K_charged_in_tRNA_Lys_AAA_elongated + 8 K_charged_in_tRNA_Lys_AAG_elongated + L_charged_in_tRNA_Leu_CUA_elongated + 2 L_charged_in_tRNA_Leu_CUC_elongated + 5 L_charged_in_tRNA_Leu_CUG_elongated + 11 L_charged_in_tRNA_Leu_CUU_elongated + 18 L_charged_in_tRNA_Leu_UUA_elongated + 14 L_charged_in_tRNA_Leu_UUG_elongated + 12 charged_in_tRNA_Met_AUG_elongated + 2 N_charged_in_tRNA_Asn_AAC_elongated + 16 N_charged_in_tRNA_Asn_AAU_elongated + 5 P_charged_in_tRNA_Pro_CCA_elongated + 3 P_charged_in_tRNA_Pro_CCC_elongated + 2 P_charged_in_tRNA_Pro_CCG_elongated + 4 P_charged_in_tRNA_Pro_CCU_elongated + 13 Q_charged_in_tRNA_Gln_CAA_elongated + 2 Q_charged_in_tRNA_Gln_CAG_elongated + 6 R_charged_in_tRNA_Arg_AGA_elongated + 2 R_charged_in_tRNA_Arg_AGG_elongated + 5 R_charged_in_tRNA_Arg_CGA_elongated + 2 R_charged_in_tRNA_Arg_CGC_elongated + 11 R_charged_in_tRNA_Arg_CGU_elongated + 4 S_charged_in_tRNA_Ser_AGC_elongated + S_charged_in_tRNA_Ser_AGU_elongated + 13 S_charged_in_tRNA_Ser_UCA_elongated + 2 S_charged_in_tRNA_Ser_UCC_elongated + 2 S_charged_in_tRNA_Ser_UCG_elongated + 6 S_charged_in_tRNA_Ser_UCU_elongated + 6 T_charged_in_tRNA_Thr_ACA_elongated + 3 T_charged_in_tRNA_Thr_ACG_elongated + 10 T_charged_in_tRNA_Thr_ACU_elongated + 5 V_charged_in_tRNA_Val_GUA_elongated + 5 V_charged_in_tRNA_Val_GUC_elongated + 5 V_charged_in_tRNA_Val_GUG_elongated + 16 V_charged_in_tRNA_Val_GUU_elongated + 6 W_charged_in_tRNA_Trp_UGG_elongated + 4 Y_charged_in_tRNA_Tyr_UAC_elongated + 22 Y_charged_in_tRNA_Tyr_UAU_elongated + TU1G1R_1876_llmg_1558_initiated => 480 H2O + TU1G1R_1876_llmg_1558_elongated | cytosol | - | ribosome_70S_c | -
R_translation_termination_TU1G1R_1876_llmg_1558 | H2O + GTP C10H12N5O14P3 + TU1G1R_1876_llmg_1558_elongated => H+ + Phosphate + GDP C10H12N5O11P2 + llmg_1558_nascent | cytosol | - | RFRrf_UGA_Enzyme_c | -
R_translation_elongation_TU1G1R_1892_llmg_1568 | 35 A_charged_in_tRNA_Ala_GCA_elongated + 14 A_charged_in_tRNA_Ala_GCC_elongated + 6 A_charged_in_tRNA_Ala_GCG_elongated + 33 A_charged_in_tRNA_Ala_GCU_elongated + C_charged_in_tRNA_Cys_UGU_elongated + 9 D_charged_in_tRNA_Asp_GAC_elongated + 15 D_charged_in_tRNA_Asp_GAU_elongated + 29 E_charged_in_tRNA_Glu_GAA_elongated + E_charged_in_tRNA_Glu_GAG_elongated + 15 F_charged_in_tRNA_Phe_UUC_elongated + 18 F_charged_in_tRNA_Phe_UUU_elongated + 17 G_charged_in_tRNA_Gly_GGA_elongated + 6 G_charged_in_tRNA_Gly_GGC_elongated + 8 G_charged_in_tRNA_Gly_GGG_elongated + 38 G_charged_in_tRNA_Gly_GGU_elongated + 4 H_charged_in_tRNA_His_CAC_elongated + 5 H_charged_in_tRNA_His_CAU_elongated + I_charged_in_tRNA_Ile_AUA_elongated + 12 I_charged_in_tRNA_Ile_AUC_elongated + 30 I_charged_in_tRNA_Ile_AUU_elongated + 34 K_charged_in_tRNA_Lys_AAA_elongated + 2 K_charged_in_tRNA_Lys_AAG_elongated + 4 L_charged_in_tRNA_Leu_CUA_elongated + 6 L_charged_in_tRNA_Leu_CUC_elongated + 24 L_charged_in_tRNA_Leu_CUU_elongated + 21 L_charged_in_tRNA_Leu_UUA_elongated + 16 L_charged_in_tRNA_Leu_UUG_elongated + 26 charged_in_tRNA_Met_AUG_elongated + 6 N_charged_in_tRNA_Asn_AAC_elongated + 18 N_charged_in_tRNA_Asn_AAU_elongated + 14 P_charged_in_tRNA_Pro_CCA_elongated + 4 P_charged_in_tRNA_Pro_CCG_elongated + 7 P_charged_in_tRNA_Pro_CCU_elongated + 13 Q_charged_in_tRNA_Gln_CAA_elongated + 2 R_charged_in_tRNA_Arg_CGA_elongated + 2 R_charged_in_tRNA_Arg_CGC_elongated + 8 R_charged_in_tRNA_Arg_CGU_elongated + 2 S_charged_in_tRNA_Ser_AGC_elongated + 3 S_charged_in_tRNA_Ser_AGU_elongated + 14 S_charged_in_tRNA_Ser_UCA_elongated + S_charged_in_tRNA_Ser_UCC_elongated + 10 S_charged_in_tRNA_Ser_UCU_elongated + 10 T_charged_in_tRNA_Thr_ACA_elongated + 3 T_charged_in_tRNA_Thr_ACC_elongated + 3 T_charged_in_tRNA_Thr_ACG_elongated + 18 T_charged_in_tRNA_Thr_ACU_elongated + 8 V_charged_in_tRNA_Val_GUA_elongated + 10 V_charged_in_tRNA_Val_GUC_elongated + 2 V_charged_in_tRNA_Val_GUG_elongated + 32 V_charged_in_tRNA_Val_GUU_elongated + 5 Y_charged_in_tRNA_Tyr_UAC_elongated + 8 Y_charged_in_tRNA_Tyr_UAU_elongated + TU1G1R_1892_llmg_1568_initiated => 633 H2O + TU1G1R_1892_llmg_1568_elongated | cytosol | - | ribosome_70S_c | -
R_translation_termination_TU1G1R_1892_llmg_1568 | H2O + GTP C10H12N5O14P3 + TU1G1R_1892_llmg_1568_elongated => H+ + Phosphate + GDP C10H12N5O11P2 + llmg_1568_nascent | cytosol | - | RFRrf_UAA_UAG_Enzyme_c | -
R_translation_elongation_TU1G1R_18_llmg_0020 | 2 A_charged_in_tRNA_Ala_GCA_elongated + A_charged_in_tRNA_Ala_GCC_elongated + A_charged_in_tRNA_Ala_GCG_elongated + A_charged_in_tRNA_Ala_GCU_elongated + C_charged_in_tRNA_Cys_UGU_elongated + 3 D_charged_in_tRNA_Asp_GAC_elongated + 7 D_charged_in_tRNA_Asp_GAU_elongated + 22 E_charged_in_tRNA_Glu_GAA_elongated + E_charged_in_tRNA_Glu_GAG_elongated + F_charged_in_tRNA_Phe_UUC_elongated + 4 F_charged_in_tRNA_Phe_UUU_elongated + 7 G_charged_in_tRNA_Gly_GGA_elongated + G_charged_in_tRNA_Gly_GGC_elongated + 3 G_charged_in_tRNA_Gly_GGG_elongated + 4 G_charged_in_tRNA_Gly_GGU_elongated + H_charged_in_tRNA_His_CAC_elongated + 3 H_charged_in_tRNA_His_CAU_elongated + I_charged_in_tRNA_Ile_AUA_elongated + 2 I_charged_in_tRNA_Ile_AUC_elongated + 13 I_charged_in_tRNA_Ile_AUU_elongated + 16 K_charged_in_tRNA_Lys_AAA_elongated + 2 K_charged_in_tRNA_Lys_AAG_elongated + 3 L_charged_in_tRNA_Leu_CUA_elongated + 2 L_charged_in_tRNA_Leu_CUC_elongated + 7 L_charged_in_tRNA_Leu_CUU_elongated + 7 L_charged_in_tRNA_Leu_UUA_elongated + 4 L_charged_in_tRNA_Leu_UUG_elongated + charged_in_tRNA_Met_AUG_elongated + 2 N_charged_in_tRNA_Asn_AAC_elongated + 4 N_charged_in_tRNA_Asn_AAU_elongated + 4 P_charged_in_tRNA_Pro_CCA_elongated + 3 P_charged_in_tRNA_Pro_CCU_elongated + R_charged_in_tRNA_Arg_AGA_elongated + R_charged_in_tRNA_Arg_CGC_elongated + 4 R_charged_in_tRNA_Arg_CGU_elongated + S_charged_in_tRNA_Ser_AGC_elongated + S_charged_in_tRNA_Ser_AGU_elongated + 4 S_charged_in_tRNA_Ser_UCA_elongated + S_charged_in_tRNA_Ser_UCC_elongated + 2 S_charged_in_tRNA_Ser_UCU_elongated + 4 T_charged_in_tRNA_Thr_ACA_elongated + 2 T_charged_in_tRNA_Thr_ACC_elongated + T_charged_in_tRNA_Thr_ACG_elongated + 2 T_charged_in_tRNA_Thr_ACU_elongated + 3 V_charged_in_tRNA_Val_GUA_elongated + 13 V_charged_in_tRNA_Val_GUU_elongated + 3 Y_charged_in_tRNA_Tyr_UAC_elongated + 5 Y_charged_in_tRNA_Tyr_UAU_elongated + TU1G1R_18_llmg_0020_initiated => 182 H2O + TU1G1R_18_llmg_0020_elongated | cytosol | - | ribosome_70S_c | -
R_translation_termination_TU1G1R_18_llmg_0020 | H2O + GTP C10H12N5O14P3 + TU1G1R_18_llmg_0020_elongated => H+ + Phosphate + GDP C10H12N5O11P2 + llmg_0020_nascent | cytosol | - | RFRrf_UAA_UAG_Enzyme_c | -
R_translation_elongation_TU1G1R_1906_llmg_1579 | 4 A_charged_in_tRNA_Ala_GCA_elongated + A_charged_in_tRNA_Ala_GCC_elongated + A_charged_in_tRNA_Ala_GCG_elongated + 7 A_charged_in_tRNA_Ala_GCU_elongated + C_charged_in_tRNA_Cys_UGU_elongated + 4 D_charged_in_tRNA_Asp_GAC_elongated + 12 D_charged_in_tRNA_Asp_GAU_elongated + 19 E_charged_in_tRNA_Glu_GAA_elongated + 2 F_charged_in_tRNA_Phe_UUC_elongated + 12 F_charged_in_tRNA_Phe_UUU_elongated + 13 G_charged_in_tRNA_Gly_GGA_elongated + 7 G_charged_in_tRNA_Gly_GGC_elongated + 3 G_charged_in_tRNA_Gly_GGG_elongated + 6 G_charged_in_tRNA_Gly_GGU_elongated + 5 H_charged_in_tRNA_His_CAU_elongated + I_charged_in_tRNA_Ile_AUA_elongated + 4 I_charged_in_tRNA_Ile_AUC_elongated + 12 I_charged_in_tRNA_Ile_AUU_elongated + 13 K_charged_in_tRNA_Lys_AAA_elongated + 2 K_charged_in_tRNA_Lys_AAG_elongated + 4 L_charged_in_tRNA_Leu_CUU_elongated + 4 L_charged_in_tRNA_Leu_UUA_elongated + 5 L_charged_in_tRNA_Leu_UUG_elongated + 5 charged_in_tRNA_Met_AUG_elongated + N_charged_in_tRNA_Asn_AAC_elongated + 8 N_charged_in_tRNA_Asn_AAU_elongated + 2 P_charged_in_tRNA_Pro_CCA_elongated + P_charged_in_tRNA_Pro_CCC_elongated + 2 P_charged_in_tRNA_Pro_CCG_elongated + 4 P_charged_in_tRNA_Pro_CCU_elongated + 4 Q_charged_in_tRNA_Gln_CAA_elongated + 2 R_charged_in_tRNA_Arg_AGA_elongated + 5 R_charged_in_tRNA_Arg_CGA_elongated + R_charged_in_tRNA_Arg_CGG_elongated + 2 R_charged_in_tRNA_Arg_CGU_elongated + S_charged_in_tRNA_Ser_AGC_elongated + S_charged_in_tRNA_Ser_AGU_elongated + S_charged_in_tRNA_Ser_UCA_elongated + 2 S_charged_in_tRNA_Ser_UCG_elongated + 7 S_charged_in_tRNA_Ser_UCU_elongated + 8 T_charged_in_tRNA_Thr_ACA_elongated + 2 T_charged_in_tRNA_Thr_ACC_elongated + T_charged_in_tRNA_Thr_ACG_elongated + 7 T_charged_in_tRNA_Thr_ACU_elongated + 2 V_charged_in_tRNA_Val_GUA_elongated + V_charged_in_tRNA_Val_GUC_elongated + V_charged_in_tRNA_Val_GUG_elongated + 7 V_charged_in_tRNA_Val_GUU_elongated + 4 W_charged_in_tRNA_Trp_UGG_elongated + Y_charged_in_tRNA_Tyr_UAC_elongated + 5 Y_charged_in_tRNA_Tyr_UAU_elongated + TU1G1R_1906_llmg_1579_initiated => 230 H2O + TU1G1R_1906_llmg_1579_elongated | cytosol | - | ribosome_70S_c | -
R_translation_termination_TU1G1R_1906_llmg_1579 | H2O + GTP C10H12N5O14P3 + TU1G1R_1906_llmg_1579_elongated => H+ + Phosphate + GDP C10H12N5O11P2 + llmg_1579_nascent | cytosol | - | RFRrf_UGA_Enzyme_c | -
R_translation_elongation_TU1G1R_1920_llmg_1588 | 7 A_charged_in_tRNA_Ala_GCA_elongated + 3 A_charged_in_tRNA_Ala_GCC_elongated + 4 A_charged_in_tRNA_Ala_GCG_elongated + 11 A_charged_in_tRNA_Ala_GCU_elongated + 2 C_charged_in_tRNA_Cys_UGU_elongated + 3 D_charged_in_tRNA_Asp_GAC_elongated + 16 D_charged_in_tRNA_Asp_GAU_elongated + 27 E_charged_in_tRNA_Glu_GAA_elongated + 3 E_charged_in_tRNA_Glu_GAG_elongated + 4 F_charged_in_tRNA_Phe_UUC_elongated + 9 F_charged_in_tRNA_Phe_UUU_elongated + 13 G_charged_in_tRNA_Gly_GGA_elongated + 3 G_charged_in_tRNA_Gly_GGC_elongated + G_charged_in_tRNA_Gly_GGG_elongated + 17 G_charged_in_tRNA_Gly_GGU_elongated + 2 H_charged_in_tRNA_His_CAC_elongated + 2 H_charged_in_tRNA_His_CAU_elongated + I_charged_in_tRNA_Ile_AUA_elongated + 12 I_charged_in_tRNA_Ile_AUC_elongated + 16 I_charged_in_tRNA_Ile_AUU_elongated + 15 K_charged_in_tRNA_Lys_AAA_elongated + 4 K_charged_in_tRNA_Lys_AAG_elongated + L_charged_in_tRNA_Leu_CUA_elongated + L_charged_in_tRNA_Leu_CUC_elongated + 5 L_charged_in_tRNA_Leu_CUU_elongated + 3 L_charged_in_tRNA_Leu_UUA_elongated + 4 L_charged_in_tRNA_Leu_UUG_elongated + 10 charged_in_tRNA_Met_AUG_elongated + 3 N_charged_in_tRNA_Asn_AAC_elongated + 6 N_charged_in_tRNA_Asn_AAU_elongated + P_charged_in_tRNA_Pro_CCA_elongated + P_charged_in_tRNA_Pro_CCG_elongated + 7 P_charged_in_tRNA_Pro_CCU_elongated + 11 Q_charged_in_tRNA_Gln_CAA_elongated + 2 R_charged_in_tRNA_Arg_AGA_elongated + R_charged_in_tRNA_Arg_AGG_elongated + 10 R_charged_in_tRNA_Arg_CGU_elongated + S_charged_in_tRNA_Ser_AGC_elongated + 4 S_charged_in_tRNA_Ser_UCA_elongated + S_charged_in_tRNA_Ser_UCG_elongated + 4 S_charged_in_tRNA_Ser_UCU_elongated + 8 T_charged_in_tRNA_Thr_ACA_elongated + T_charged_in_tRNA_Thr_ACC_elongated + T_charged_in_tRNA_Thr_ACG_elongated + 9 T_charged_in_tRNA_Thr_ACU_elongated + 4 V_charged_in_tRNA_Val_GUA_elongated + 2 V_charged_in_tRNA_Val_GUC_elongated + 3 V_charged_in_tRNA_Val_GUG_elongated + 14 V_charged_in_tRNA_Val_GUU_elongated + 2 W_charged_in_tRNA_Trp_UGG_elongated + 12 Y_charged_in_tRNA_Tyr_UAU_elongated + TU1G1R_1920_llmg_1588_initiated => 307 H2O + TU1G1R_1920_llmg_1588_elongated | cytosol | - | ribosome_70S_c | -
R_translation_termination_TU1G1R_1920_llmg_1588 | H2O + GTP C10H12N5O14P3 + TU1G1R_1920_llmg_1588_elongated => H+ + Phosphate + GDP C10H12N5O11P2 + llmg_1588_nascent | cytosol | - | RFRrf_UAA_UAG_Enzyme_c | -
R_translation_elongation_TU1G1R_1922_llmg_1591 | 7 A_charged_in_tRNA_Ala_GCA_elongated + 9 A_charged_in_tRNA_Ala_GCC_elongated + 5 A_charged_in_tRNA_Ala_GCG_elongated + 10 A_charged_in_tRNA_Ala_GCU_elongated + C_charged_in_tRNA_Cys_UGU_elongated + 4 D_charged_in_tRNA_Asp_GAC_elongated + 2 D_charged_in_tRNA_Asp_GAU_elongated + 8 E_charged_in_tRNA_Glu_GAA_elongated + E_charged_in_tRNA_Glu_GAG_elongated + 5 F_charged_in_tRNA_Phe_UUC_elongated + 15 F_charged_in_tRNA_Phe_UUU_elongated + 7 G_charged_in_tRNA_Gly_GGA_elongated + G_charged_in_tRNA_Gly_GGC_elongated + 2 G_charged_in_tRNA_Gly_GGG_elongated + 5 G_charged_in_tRNA_Gly_GGU_elongated + H_charged_in_tRNA_His_CAU_elongated + I_charged_in_tRNA_Ile_AUA_elongated + 7 I_charged_in_tRNA_Ile_AUC_elongated + 28 I_charged_in_tRNA_Ile_AUU_elongated + 14 K_charged_in_tRNA_Lys_AAA_elongated + 2 K_charged_in_tRNA_Lys_AAG_elongated + 2 L_charged_in_tRNA_Leu_CUC_elongated + 3 L_charged_in_tRNA_Leu_CUG_elongated + 14 L_charged_in_tRNA_Leu_CUU_elongated + 10 L_charged_in_tRNA_Leu_UUA_elongated + 12 L_charged_in_tRNA_Leu_UUG_elongated + 10 charged_in_tRNA_Met_AUG_elongated + 4 N_charged_in_tRNA_Asn_AAC_elongated + 12 N_charged_in_tRNA_Asn_AAU_elongated + 8 P_charged_in_tRNA_Pro_CCA_elongated + 3 P_charged_in_tRNA_Pro_CCG_elongated + P_charged_in_tRNA_Pro_CCU_elongated + 9 Q_charged_in_tRNA_Gln_CAA_elongated + Q_charged_in_tRNA_Gln_CAG_elongated + 2 R_charged_in_tRNA_Arg_AGA_elongated + 2 R_charged_in_tRNA_Arg_CGA_elongated + R_charged_in_tRNA_Arg_CGC_elongated + R_charged_in_tRNA_Arg_CGG_elongated + 6 R_charged_in_tRNA_Arg_CGU_elongated + S_charged_in_tRNA_Ser_AGC_elongated + 2 S_charged_in_tRNA_Ser_AGU_elongated + 6 S_charged_in_tRNA_Ser_UCA_elongated + S_charged_in_tRNA_Ser_UCG_elongated + 4 S_charged_in_tRNA_Ser_UCU_elongated + 6 T_charged_in_tRNA_Thr_ACA_elongated + 5 T_charged_in_tRNA_Thr_ACG_elongated + 5 T_charged_in_tRNA_Thr_ACU_elongated + 4 V_charged_in_tRNA_Val_GUA_elongated + 4 V_charged_in_tRNA_Val_GUC_elongated + 5 V_charged_in_tRNA_Val_GUG_elongated + 4 V_charged_in_tRNA_Val_GUU_elongated + 3 W_charged_in_tRNA_Trp_UGG_elongated + Y_charged_in_tRNA_Tyr_UAC_elongated + 7 Y_charged_in_tRNA_Tyr_UAU_elongated + TU1G1R_1922_llmg_1591_initiated => 294 H2O + TU1G1R_1922_llmg_1591_elongated | cytosol | - | ribosome_70S_c | -
R_translation_termination_TU1G1R_1922_llmg_1591 | H2O + GTP C10H12N5O14P3 + TU1G1R_1922_llmg_1591_elongated => H+ + Phosphate + GDP C10H12N5O11P2 + llmg_1591_nascent | cytosol | - | RFRrf_UAA_UAG_Enzyme_c | -
R_translation_elongation_TU1G1R_1928_llmg_1595 | 12 A_charged_in_tRNA_Ala_GCA_elongated + 7 A_charged_in_tRNA_Ala_GCC_elongated + 5 A_charged_in_tRNA_Ala_GCG_elongated + 31 A_charged_in_tRNA_Ala_GCU_elongated + 3 C_charged_in_tRNA_Cys_UGU_elongated + 10 D_charged_in_tRNA_Asp_GAC_elongated + 23 D_charged_in_tRNA_Asp_GAU_elongated + 24 E_charged_in_tRNA_Glu_GAA_elongated + 10 E_charged_in_tRNA_Glu_GAG_elongated + F_charged_in_tRNA_Phe_UUC_elongated + 17 F_charged_in_tRNA_Phe_UUU_elongated + 18 G_charged_in_tRNA_Gly_GGA_elongated + 6 G_charged_in_tRNA_Gly_GGC_elongated + 7 G_charged_in_tRNA_Gly_GGG_elongated + 20 G_charged_in_tRNA_Gly_GGU_elongated + 2 H_charged_in_tRNA_His_CAC_elongated + 6 H_charged_in_tRNA_His_CAU_elongated + I_charged_in_tRNA_Ile_AUA_elongated + 7 I_charged_in_tRNA_Ile_AUC_elongated + 33 I_charged_in_tRNA_Ile_AUU_elongated + 35 K_charged_in_tRNA_Lys_AAA_elongated + 6 K_charged_in_tRNA_Lys_AAG_elongated + 4 L_charged_in_tRNA_Leu_CUA_elongated + L_charged_in_tRNA_Leu_CUC_elongated + 6 L_charged_in_tRNA_Leu_CUG_elongated + 19 L_charged_in_tRNA_Leu_CUU_elongated + 22 L_charged_in_tRNA_Leu_UUA_elongated + 10 L_charged_in_tRNA_Leu_UUG_elongated + 13 charged_in_tRNA_Met_AUG_elongated + 6 N_charged_in_tRNA_Asn_AAC_elongated + 20 N_charged_in_tRNA_Asn_AAU_elongated + 9 P_charged_in_tRNA_Pro_CCA_elongated + 4 P_charged_in_tRNA_Pro_CCC_elongated + 4 P_charged_in_tRNA_Pro_CCG_elongated + 9 P_charged_in_tRNA_Pro_CCU_elongated + 15 Q_charged_in_tRNA_Gln_CAA_elongated + 4 Q_charged_in_tRNA_Gln_CAG_elongated + 4 R_charged_in_tRNA_Arg_AGA_elongated + R_charged_in_tRNA_Arg_CGA_elongated + 3 R_charged_in_tRNA_Arg_CGC_elongated + R_charged_in_tRNA_Arg_CGG_elongated + 9 R_charged_in_tRNA_Arg_CGU_elongated + S_charged_in_tRNA_Ser_AGC_elongated + 4 S_charged_in_tRNA_Ser_AGU_elongated + 9 S_charged_in_tRNA_Ser_UCA_elongated + S_charged_in_tRNA_Ser_UCC_elongated + 4 S_charged_in_tRNA_Ser_UCG_elongated + 6 S_charged_in_tRNA_Ser_UCU_elongated + 16 T_charged_in_tRNA_Thr_ACA_elongated + 8 T_charged_in_tRNA_Thr_ACG_elongated + 5 T_charged_in_tRNA_Thr_ACU_elongated + 5 V_charged_in_tRNA_Val_GUA_elongated + 6 V_charged_in_tRNA_Val_GUC_elongated + 11 V_charged_in_tRNA_Val_GUG_elongated + 20 V_charged_in_tRNA_Val_GUU_elongated + 2 W_charged_in_tRNA_Trp_UGG_elongated + Y_charged_in_tRNA_Tyr_UAC_elongated + 7 Y_charged_in_tRNA_Tyr_UAU_elongated + TU1G1R_1928_llmg_1595_initiated => 554 H2O + TU1G1R_1928_llmg_1595_elongated | cytosol | - | ribosome_70S_c | -
R_translation_termination_TU1G1R_1928_llmg_1595 | H2O + GTP C10H12N5O14P3 + TU1G1R_1928_llmg_1595_elongated => H+ + Phosphate + GDP C10H12N5O11P2 + llmg_1595_nascent | cytosol | - | RFRrf_UAA_UAG_Enzyme_c | -
R_translation_elongation_TU1G1R_1934_llmg_1601 | 11 A_charged_in_tRNA_Ala_GCA_elongated + A_charged_in_tRNA_Ala_GCC_elongated + 4 A_charged_in_tRNA_Ala_GCG_elongated + 12 A_charged_in_tRNA_Ala_GCU_elongated + C_charged_in_tRNA_Cys_UGU_elongated + 13 D_charged_in_tRNA_Asp_GAC_elongated + 20 D_charged_in_tRNA_Asp_GAU_elongated + 33 E_charged_in_tRNA_Glu_GAA_elongated + 2 E_charged_in_tRNA_Glu_GAG_elongated + 8 F_charged_in_tRNA_Phe_UUC_elongated + 11 F_charged_in_tRNA_Phe_UUU_elongated + 14 G_charged_in_tRNA_Gly_GGA_elongated + 3 G_charged_in_tRNA_Gly_GGC_elongated + 5 G_charged_in_tRNA_Gly_GGG_elongated + 13 G_charged_in_tRNA_Gly_GGU_elongated + 2 H_charged_in_tRNA_His_CAC_elongated + 10 H_charged_in_tRNA_His_CAU_elongated + 6 I_charged_in_tRNA_Ile_AUC_elongated + 30 I_charged_in_tRNA_Ile_AUU_elongated + 27 K_charged_in_tRNA_Lys_AAA_elongated + K_charged_in_tRNA_Lys_AAG_elongated + 3 L_charged_in_tRNA_Leu_CUA_elongated + 2 L_charged_in_tRNA_Leu_CUC_elongated + 8 L_charged_in_tRNA_Leu_CUU_elongated + 7 L_charged_in_tRNA_Leu_UUA_elongated + 7 L_charged_in_tRNA_Leu_UUG_elongated + 9 charged_in_tRNA_Met_AUG_elongated + 6 N_charged_in_tRNA_Asn_AAC_elongated + 7 N_charged_in_tRNA_Asn_AAU_elongated + 10 P_charged_in_tRNA_Pro_CCA_elongated + P_charged_in_tRNA_Pro_CCG_elongated + 10 P_charged_in_tRNA_Pro_CCU_elongated + 6 Q_charged_in_tRNA_Gln_CAA_elongated + R_charged_in_tRNA_Arg_CGA_elongated + 3 R_charged_in_tRNA_Arg_CGC_elongated + R_charged_in_tRNA_Arg_CGG_elongated + 13 R_charged_in_tRNA_Arg_CGU_elongated + S_charged_in_tRNA_Ser_AGU_elongated + 12 S_charged_in_tRNA_Ser_UCA_elongated + 8 S_charged_in_tRNA_Ser_UCU_elongated + 5 T_charged_in_tRNA_Thr_ACA_elongated + T_charged_in_tRNA_Thr_ACC_elongated + 6 T_charged_in_tRNA_Thr_ACG_elongated + 13 T_charged_in_tRNA_Thr_ACU_elongated + 5 V_charged_in_tRNA_Val_GUA_elongated + 4 V_charged_in_tRNA_Val_GUC_elongated + 3 V_charged_in_tRNA_Val_GUG_elongated + 13 V_charged_in_tRNA_Val_GUU_elongated + 2 W_charged_in_tRNA_Trp_UGG_elongated + 4 Y_charged_in_tRNA_Tyr_UAC_elongated + 12 Y_charged_in_tRNA_Tyr_UAU_elongated + TU1G1R_1934_llmg_1601_initiated => 410 H2O + TU1G1R_1934_llmg_1601_elongated | cytosol | - | ribosome_70S_c | -
R_translation_termination_TU1G1R_1934_llmg_1601 | H2O + GTP C10H12N5O14P3 + TU1G1R_1934_llmg_1601_elongated => H+ + Phosphate + GDP C10H12N5O11P2 + llmg_1601_nascent | cytosol | - | RFRrf_UAA_UAG_Enzyme_c | -